Fatty acid metabolism - Lactiplantibacillus plantarum JDM1
KEGG pathway lpj01212
Organism: Lactiplantibacillus plantarum JDM1 (Prokaryotes > Bacteria > Bacilli > Lactiplantibacillus)
The steps and any description are KEGG's general ones. This genome's genes are matched to them by orthology.
Class: Pathway map

## Fatty acid biosynthesis, elongation (module M00083, complete in this genome)
(1) Acetyl-[acyl-carrier protein] + Malonyl-[acyl-carrier protein] => Acetoacetyl-[acp]. Acetyl-[acyl-carrier protein] + Malonyl-[acyl-carrier protein] <=> Acetoacetyl-[acp] + CO2 + Acyl-carrier protein (R04355, EC 2.3.1.179). Catalysed by 3-oxoacyl-[acyl-carrier-protein] synthase II: fabF (JDM1_1408).
(2) Acetoacetyl-[acp] => (3R)-3-Hydroxybutanoyl-[acyl-carrier protein]. (3R)-3-Hydroxybutanoyl-[acyl-carrier protein] + NADP+ <=> Acetoacetyl-[acp] + NADPH + H+ (R04533, EC 1.1.1.100). Catalysed by 3-oxoacyl-[acyl-carrier protein] reductase: fabG1 (JDM1_1407), fabG (JDM1_2218).
(3) (3R)-3-Hydroxybutanoyl-[acyl-carrier protein] => But-2-enoyl-[acyl-carrier protein]. (3R)-3-Hydroxybutanoyl-[acyl-carrier protein] <=> But-2-enoyl-[acyl-carrier protein] + H2O (R04428, EC 4.2.1.59). Catalysed by 3-hydroxyacyl-[acyl-carrier-protein] dehydratase: fabZ1 (JDM1_1403), fabZ2 (JDM1_1410).
(4) But-2-enoyl-[acyl-carrier protein] => Butyryl-[acp]. Butyryl-[acp] + NAD+ <=> But-2-enoyl-[acyl-carrier protein] + NADH + H+ (R04429, EC 1.3.1.9). Catalysed by enoyl-[acyl-carrier protein] reductase I: fabI (JDM1_1414); enoyl-[acyl-carrier protein] reductase II: JDM1_0759. Alternatively: Butyryl-[acp] + NADP+ <=> But-2-enoyl-[acyl-carrier protein] + NADPH + H+ (R04430, EC 1.3.1.10). Catalysed by enoyl-[acyl-carrier protein] reductase I: fabI.
(5) Butyryl-[acp] + Malonyl-[acyl-carrier protein] => 3-Oxohexanoyl-[acp]. Butyryl-[acp] + Malonyl-[acyl-carrier protein] <=> 3-Oxohexanoyl-[acp] + CO2 + Acyl-carrier protein (R04952, EC 2.3.1.179). Catalysed by 3-oxoacyl-[acyl-carrier-protein] synthase II: fabF.
(6) 3-Oxohexanoyl-[acp] => (3R)-3-Hydroxyhexanoyl-[acyl-carrier protein]. (3R)-3-Hydroxyhexanoyl-[acyl-carrier protein] + NADP+ <=> 3-Oxohexanoyl-[acp] + NADPH + H+ (R04953, EC 1.1.1.100). Catalysed by 3-oxoacyl-[acyl-carrier protein] reductase: fabG1, fabG.
(7) (3R)-3-Hydroxyhexanoyl-[acyl-carrier protein] => trans-Hex-2-enoyl-[acp]. (3R)-3-Hydroxyhexanoyl-[acyl-carrier protein] <=> trans-Hex-2-enoyl-[acp] + H2O (R04954, EC 4.2.1.59). Catalysed by 3-hydroxyacyl-[acyl-carrier-protein] dehydratase: fabZ1, fabZ2.
(8) trans-Hex-2-enoyl-[acp] => Hexanoyl-[acp]. Hexanoyl-[acp] + NAD+ <=> trans-Hex-2-enoyl-[acp] + NADH + H+ (R04955, EC 1.3.1.9). Catalysed by enoyl-[acyl-carrier protein] reductase I: fabI; enoyl-[acyl-carrier protein] reductase II: JDM1_0759. Alternatively: Hexanoyl-[acp] + NADP+ <=> trans-Hex-2-enoyl-[acp] + NADPH + H+ (R04956, EC 1.3.1.10). Catalysed by enoyl-[acyl-carrier protein] reductase I: fabI.
(9) Hexanoyl-[acp] + Malonyl-[acyl-carrier protein] => 3-Oxooctanoyl-[acp]. Hexanoyl-[acp] + Malonyl-[acyl-carrier protein] <=> 3-Oxooctanoyl-[acp] + CO2 + Acyl-carrier protein (R04957, EC 2.3.1.179). Catalysed by 3-oxoacyl-[acyl-carrier-protein] synthase II: fabF.
(10) 3-Oxooctanoyl-[acp] => (3R)-3-Hydroxyoctanoyl-[acyl-carrier protein]. (3R)-3-Hydroxyoctanoyl-[acyl-carrier protein] + NADP+ <=> 3-Oxooctanoyl-[acp] + NADPH + H+ (R04536, EC 1.1.1.100). Catalysed by 3-oxoacyl-[acyl-carrier protein] reductase: fabG1, fabG.
(11) (3R)-3-Hydroxyoctanoyl-[acyl-carrier protein] => trans-Oct-2-enoyl-[acp]. (3R)-3-Hydroxyoctanoyl-[acyl-carrier protein] <=> trans-Oct-2-enoyl-[acp] + H2O (R04537, EC 4.2.1.59). Catalysed by 3-hydroxyacyl-[acyl-carrier-protein] dehydratase: fabZ1, fabZ2.
(12) trans-Oct-2-enoyl-[acp] => Octanoyl-[acp]. Octanoyl-[acp] + NAD+ <=> trans-Oct-2-enoyl-[acp] + NADH + H+ (R04958, EC 1.3.1.9). Catalysed by enoyl-[acyl-carrier protein] reductase I: fabI; enoyl-[acyl-carrier protein] reductase II: JDM1_0759. Alternatively: Octanoyl-[acp] + NADP+ <=> trans-Oct-2-enoyl-[acp] + NADPH + H+ (R04959, EC 1.3.1.10). Catalysed by enoyl-[acyl-carrier protein] reductase I: fabI.
(13) Octanoyl-[acp] + Malonyl-[acyl-carrier protein] => 3-Oxodecanoyl-[acp]. Octanoyl-[acp] + Malonyl-[acyl-carrier protein] <=> 3-Oxodecanoyl-[acp] + CO2 + Acyl-carrier protein (R04960, EC 2.3.1.179). Catalysed by 3-oxoacyl-[acyl-carrier-protein] synthase II: fabF.
(14) 3-Oxodecanoyl-[acp] => (3R)-3-Hydroxydecanoyl-[acyl-carrier protein]. (3R)-3-Hydroxydecanoyl-[acyl-carrier protein] + NADP+ <=> 3-Oxodecanoyl-[acp] + NADPH (R04534, EC 1.1.1.100). Catalysed by 3-oxoacyl-[acyl-carrier protein] reductase: fabG1, fabG.
(15) (3R)-3-Hydroxydecanoyl-[acyl-carrier protein] => trans-Dec-2-enoyl-[acp]. (3R)-3-Hydroxydecanoyl-[acyl-carrier protein] <=> trans-Dec-2-enoyl-[acp] + H2O (R04535, EC 4.2.1.59). Catalysed by 3-hydroxyacyl-[acyl-carrier-protein] dehydratase: fabZ1, fabZ2.
(16) trans-Dec-2-enoyl-[acp] => Decanoyl-[acp]. Decanoyl-[acp] + NAD+ <=> trans-Dec-2-enoyl-[acp] + NADH + H+ (R04961, EC 1.3.1.9). Catalysed by enoyl-[acyl-carrier protein] reductase I: fabI; enoyl-[acyl-carrier protein] reductase II: JDM1_0759. Alternatively: Decanoyl-[acp] + NADP+ <=> trans-Dec-2-enoyl-[acp] + NADPH + H+ (R04962, EC 1.3.1.10). Catalysed by enoyl-[acyl-carrier protein] reductase I: fabI.
(17) Decanoyl-[acp] + Malonyl-[acyl-carrier protein] => 3-Oxododecanoyl-[acp]. Decanoyl-[acp] + Malonyl-[acyl-carrier protein] <=> 3-Oxododecanoyl-[acp] + CO2 + Acyl-carrier protein (R04963, EC 2.3.1.179). Catalysed by 3-oxoacyl-[acyl-carrier-protein] synthase II: fabF.
(18) 3-Oxododecanoyl-[acp] => (3R)-3-Hydroxydodecanoyl-[acyl-carrier protein]. (3R)-3-Hydroxydodecanoyl-[acyl-carrier protein] + NADP+ <=> 3-Oxododecanoyl-[acp] + NADPH + H+ (R04964, EC 1.1.1.100). Catalysed by 3-oxoacyl-[acyl-carrier protein] reductase: fabG1, fabG.
(19) (3R)-3-Hydroxydodecanoyl-[acyl-carrier protein] => trans-Dodec-2-enoyl-[acp]. (3R)-3-Hydroxydodecanoyl-[acyl-carrier protein] <=> trans-Dodec-2-enoyl-[acp] + H2O (R04965, EC 4.2.1.59). Catalysed by 3-hydroxyacyl-[acyl-carrier-protein] dehydratase: fabZ1, fabZ2.
(20) trans-Dodec-2-enoyl-[acp] => Dodecanoyl-[acyl-carrier protein]. Dodecanoyl-[acyl-carrier protein] + NAD+ <=> trans-Dodec-2-enoyl-[acp] + NADH + H+ (R04724, EC 1.3.1.9). Catalysed by enoyl-[acyl-carrier protein] reductase I: fabI; enoyl-[acyl-carrier protein] reductase II: JDM1_0759. Alternatively: Dodecanoyl-[acyl-carrier protein] + NADP+ <=> trans-Dodec-2-enoyl-[acp] + NADPH + H+ (R04725, EC 1.3.1.10). Catalysed by enoyl-[acyl-carrier protein] reductase I: fabI.
(21) Dodecanoyl-[acyl-carrier protein] + Malonyl-[acyl-carrier protein] => 3-Oxotetradecanoyl-[acp]. Dodecanoyl-[acyl-carrier protein] + Malonyl-[acyl-carrier protein] <=> 3-Oxotetradecanoyl-[acp] + CO2 + Acyl-carrier protein (R04726, EC 2.3.1.179). Catalysed by 3-oxoacyl-[acyl-carrier-protein] synthase II: fabF.
(22) 3-Oxotetradecanoyl-[acp] => (3R)-3-Hydroxytetradecanoyl-[acyl-carrier protein]. (3R)-3-Hydroxytetradecanoyl-[acyl-carrier protein] + NADP+ <=> 3-Oxotetradecanoyl-[acp] + NADPH + H+ (R04566, EC 1.1.1.100). Catalysed by 3-oxoacyl-[acyl-carrier protein] reductase: fabG1, fabG.
(23) (3R)-3-Hydroxytetradecanoyl-[acyl-carrier protein] => trans-Tetradec-2-enoyl-[acp]. (3R)-3-Hydroxytetradecanoyl-[acyl-carrier protein] <=> trans-Tetradec-2-enoyl-[acp] + H2O (R04568, EC 4.2.1.59). Catalysed by 3-hydroxyacyl-[acyl-carrier-protein] dehydratase: fabZ1, fabZ2.
(24) trans-Tetradec-2-enoyl-[acp] => Tetradecanoyl-[acp]. Tetradecanoyl-[acp] + NAD+ <=> trans-Tetradec-2-enoyl-[acp] + NADH + H+ (R04966, EC 1.3.1.9). Catalysed by enoyl-[acyl-carrier protein] reductase I: fabI; enoyl-[acyl-carrier protein] reductase II: JDM1_0759. Alternatively: Tetradecanoyl-[acp] + NADP+ <=> trans-Tetradec-2-enoyl-[acp] + NADPH + H+ (R04967, EC 1.3.1.10). Catalysed by enoyl-[acyl-carrier protein] reductase I: fabI.
(25) Tetradecanoyl-[acp] + Malonyl-[acyl-carrier protein] => 3-Oxohexadecanoyl-[acp]. Tetradecanoyl-[acp] + Malonyl-[acyl-carrier protein] <=> 3-Oxohexadecanoyl-[acp] + CO2 + Acyl-carrier protein (R04968, EC 2.3.1.179). Catalysed by 3-oxoacyl-[acyl-carrier-protein] synthase II: fabF.
(26) 3-Oxohexadecanoyl-[acp] => (3R)-3-Hydroxypalmitoyl-[acyl-carrier protein]. (3R)-3-Hydroxypalmitoyl-[acyl-carrier protein] + NADP+ <=> 3-Oxohexadecanoyl-[acp] + NADPH + H+ (R04543, EC 1.1.1.100). Catalysed by 3-oxoacyl-[acyl-carrier protein] reductase: fabG1, fabG.
(27) (3R)-3-Hydroxypalmitoyl-[acyl-carrier protein] => trans-Hexadec-2-enoyl-[acp]. (3R)-3-Hydroxypalmitoyl-[acyl-carrier protein] <=> trans-Hexadec-2-enoyl-[acp] + H2O (R04544, EC 4.2.1.59). Catalysed by 3-hydroxyacyl-[acyl-carrier-protein] dehydratase: fabZ1, fabZ2.
(28) trans-Hexadec-2-enoyl-[acp] => Hexadecanoyl-[acp]. Hexadecanoyl-[acp] + NAD+ <=> trans-Hexadec-2-enoyl-[acp] + NADH + H+ (R04969, EC 1.3.1.9). Catalysed by enoyl-[acyl-carrier protein] reductase I: fabI; enoyl-[acyl-carrier protein] reductase II: JDM1_0759. Alternatively: Hexadecanoyl-[acp] + NADP+ <=> trans-Hexadec-2-enoyl-[acp] + NADPH + H+ (R04970, EC 1.3.1.10). Catalysed by enoyl-[acyl-carrier protein] reductase I: fabI.

## Fatty acid biosynthesis, initiation (module M00082, complete in this genome)
(1) Acetyl-CoA => Malonyl-CoA. ATP + Acetyl-CoA + HCO3- <=> ADP + Orthophosphate + Malonyl-CoA (R00742, EC 6.4.1.2). Catalysed by acetyl-CoA carboxylase, biotin carboxylase subunit: accC1 (JDM1_0532), accC2 (JDM1_1411); acetyl-CoA carboxylase carboxyl transferase subunit alpha: accA1 (JDM1_0534), accA2 (JDM1_1413); acetyl-CoA carboxylase carboxyl transferase subunit beta: accD1 (JDM1_0533), accD2 (JDM1_1412); acetyl-CoA carboxylase biotin carboxyl carrier protein: accB3 (JDM1_0324), accB1 (JDM1_0531), accB2 (JDM1_1409).
(2) Malonyl-CoA => Malonyl-[acyl-carrier protein]. Malonyl-CoA + Acyl-carrier protein <=> CoA + Malonyl-[acyl-carrier protein] (R01626, EC 2.3.1.39). Catalysed by [acyl-carrier-protein] S-malonyltransferase: fabD (JDM1_1406).
(3) From the substrate of step 1: Acetyl-CoA => Acetyl-[acyl-carrier protein]. Reaction R01624. No gene is listed for this step.
(4) Acetyl-[acyl-carrier protein] + Malonyl-[acyl-carrier protein] => Acetoacetyl-[acp]. Reaction R04355 (fabF), as in step 1 of module M00083.
Alternative to steps 3-4: Acetyl-CoA + Malonyl-[acyl-carrier protein] => Acetoacetyl-[acp]. Acetyl-CoA + Malonyl-[acyl-carrier protein] <=> Acetoacetyl-[acp] + CoA + CO2 (R10707, EC 2.3.1.180). Catalysed by 3-oxoacyl-[acyl-carrier-protein] synthase III: fabH1 (JDM1_0530), fabH2 (JDM1_1404).

## Further reactions
Hexadecanoyl-[acp] => 3-Oxostearoyl-[acp]. Hexadecanoyl-[acp] + Malonyl-[acyl-carrier protein] <=> 3-Oxostearoyl-[acp] + Acyl-carrier protein + CO2 (R07762, EC 2.3.1.179). Catalysed by 3-oxoacyl-[acyl-carrier-protein] synthase II: fabF.
3-Oxostearoyl-[acp] => (3R)-3-Hydroxyoctadecanoyl-[acyl-carrier protein]. 3-Oxostearoyl-[acp] + NADPH + H+ <=> (3R)-3-Hydroxyoctadecanoyl-[acyl-carrier protein] + NADP+ (R07763, EC 1.1.1.100). Catalysed by 3-oxoacyl-[acyl-carrier protein] reductase: fabG1, fabG.
(3R)-3-Hydroxyoctadecanoyl-[acyl-carrier protein] => (2E)-Octadecenoyl-[acp]. (3R)-3-Hydroxyoctadecanoyl-[acyl-carrier protein] <=> (2E)-Octadecenoyl-[acp] + H2O (R07764, EC 2.3.1.-, 4.2.1.-). Catalysed by 3-hydroxyacyl-[acyl-carrier-protein] dehydratase: fabZ1, fabZ2.
(2E)-Octadecenoyl-[acp] => Octadecanoyl-[acyl-carrier protein]. (2E)-Octadecenoyl-[acp] + NADH + H+ <=> Octadecanoyl-[acyl-carrier protein] + NAD+ (R07765, EC 1.3.1.9). Catalysed by enoyl-[acyl-carrier protein] reductase I: fabI; enoyl-[acyl-carrier protein] reductase II: JDM1_0759.

## Modules complete in this genome
Fatty acid biosynthesis, initiation (M00082)
Fatty acid biosynthesis, elongation (M00083)
